Lipoic acid metabolism in Mycobacterium rhodesiae (strain NBB3)
Subsystem of Path2Models BMID000000140245, a genome-scale metabolic model of Mycobacterium rhodesiae (strain NBB3). It holds 4 reactions and 2 genes.
The model assigns no subsystems; reactions are grouped by the KEGG pathway of their KEGG reaction, so a group may be only a fragment of its pathway. Arrows are two-way because the pipeline did not curate directions.

reaction | equation | compartment | EC | gene rule | PMID
MNXR60506_i: protein N6-(octanoyl)lysine:sulfur sulfurtransferase | 2 5'-deoxyadenosine + 2 L-methionine zwitterion + a [lipoyl-carrier protein] N6-lipoyl-L-lysine ⇌ 2 S-adenosyl-L-methionine + Protein N6-(octanoyl)lysine + 2 a sulfur acceptor | intracellular | 2.8.1.8 | MycrhN_4489 | -
MNXR48828_i: octanoyl-[acp]:protein N6-octanoyltransferase | apoprotein + octanoyl-[acyl-carrier protein] ⇌ Protein N6-(octanoyl)lysine + holo-[acyl-carrier protein] | intracellular | 2.3.1.181 | MycrhN_4490 | -
MNXR60508_i: lipoyl-[acp]:protein N6-lipoyltransferase | holo-[acyl-carrier protein] + a [lipoyl-carrier protein] N6-lipoyl-L-lysine ⇌ Lipoyl-[acp] + apoprotein | intracellular | 2.3.1.181 | MycrhN_4490 | -
MNXR60507_i: octanoyl-[acp]:sulfur sulfurtransferase | 2 5'-deoxyadenosine + 2 L-methionine zwitterion + Lipoyl-[acp] ⇌ 2 S-adenosyl-L-methionine + 2 a sulfur acceptor + octanoyl-[acyl-carrier protein] | intracellular | 2.8.1.8 | MycrhN_4489 | -

Genes: MycrhN_4489, MycrhN_4490